Purine catabolism in Fusobacterium nucleatum subsp animalis 3 1 33
Subsystem of AGORA2 Fusobacterium nucleatum subsp animalis 3 1 33, a genome-scale metabolic model of Fusobacterium nucleatum subsp animalis 3 1 33, version 2.01. It holds 7 reactions and 3 genes.

- 5-amino-1-(5-phospho-D-ribosyl)imidazole-4-carboxylate + H+ → 5-amino-1-(5-phospho-D-ribosyl)imidazole + CO2 in the cytosol. 5aizc decarboxylase (EC 4.1.1.21), encoded by 469603.3.peg.3. MetaNetX MNXR81638.
- 2-deoxyadenosine + phosphate ⇌ 2-Deoxy-D-ribose 1-phosphate + Adenine in the cytosol. Purine-Nucleoside Phosphorylase (Deoxyadenosine) (EC 2.4.2.1), encoded by 469603.3.peg.2109. Rhea 27745; KEGG R02557; MetaNetX MNXR103344.
- Deoxyguanosine + phosphate ⇌ 2-Deoxy-D-ribose 1-phosphate + Guanine in the cytosol. Purine-Nucleoside Phosphorylase (Deoxyguanosine) (EC 2.4.2.1, 2.4.2.4), encoded by 469603.3.peg.2109. Rhea 27741; KEGG R01969; MetaNetX MNXR103346.
- Deoxyinosine + phosphate ⇌ 2-Deoxy-D-ribose 1-phosphate + Hypoxanthine in the cytosol. Purine-Nucleoside Phosphorylase (Deoxyinosine) (EC 2.4.2.1, 2.4.2.4), encoded by 469603.3.peg.2109. Rhea 27753; KEGG R02748; MetaNetX MNXR103348.
- Inosine + phosphate ⇌ Hypoxanthine + alpha-D-Ribose 1-phosphate in the cytosol. Purine-Nucleoside Phosphorylase (Inosine) (EC 2.4.2.1, 2.4.2.15), encoded by 469603.3.peg.2109. Rhea 27649; KEGG R01863; MetaNetX MNXR103347.
- Guanosine + phosphate ⇌ Guanine + alpha-D-Ribose 1-phosphate in the cytosol. Purine-Nucleoside Phosphorylase (Guanosine) (EC 2.4.2.1, 2.4.2.15), encoded by 469603.3.peg.2109. Rhea 13236; KEGG R02147; MetaNetX MNXR103345.
- Diphosphate + Xanthosine 5-phosphate ⇌ 5-Phospho-alpha-D-ribose 1-diphosphate + Xanthine in the cytosol. Xanthine phosphoribosyltransferase, reversible (EC 2.4.2.22, 2.4.2.8), encoded by 469603.3.peg.425. MetaNetX MNXR70076.

Genes: 469603.3.peg.3, 469603.3.peg.2109, 469603.3.peg.425